# Cardiolipin Biosynthesis CL(14:0/22:6(4Z,7Z,10Z,13Z,16Z,19Z)/18:2(9Z,12Z)/16:1(9Z)) (SMP0299431)

Organism: Mus musculus
Category: Metabolite Pathway / Metabolic

## Description
Cardiolipin (CL) is an important component of the inner mitochondrial membrane where it constitutes about 20% of the total lipid composition. It is essential for the optimal function of numerous enzymes that are involved in mitochondrial energy metabolism (Wikipedia). Cardiolipin biosynthesis occurs mainly in the mitochondria, but there also exists an alternative synthesis route for CDP-diacylglycerol that takes place in the endoplasmic reticulum. This second route may supplement this pathway. All membrane-localized enzymes are coloured dark green in the image. First, dihydroxyacetone phosphate (or glycerone phosphate) from glycolysis is used by the cytosolic enzyme glycerol-3-phosphate dehydrogenase [NAD(+)] to synthesize sn-glycerol 3-phosphate. Second, the mitochondrial outer membrane enzyme glycerol-3-phosphate acyltransferase esterifies an acyl-group to the sn-1 position of sn-glycerol 3-phosphate to form 1-acyl-sn-glycerol 3-phosphate (lysophosphatidic acid or LPA). Third, the enzyme 1-acyl-sn-glycerol-3-phosphate acyltransferase converts LPA into phosphatidic acid (PA or 1,2-diacyl-sn-glycerol 3-phosphate) by esterifying an acyl-group to the sn-2 position of the glycerol backbone. PA is then transferred to the inner mitochondrial membrane to continue cardiolipin synthesis. Fourth, magnesium-dependent phosphatidate cytidylyltransferase catalyzes the conversion of PA into CDP-diacylglycerol. Fifth, CDP-diacylglycerol--glycerol-3-phosphate 3-phosphatidyltransferase synthesizes phosphatidylglycerophosphate (PGP). Sixth, phosphatidylglycerophosphatase and protein-tyrosine phosphatase dephosphorylates PGP to form phosphatidylglycerol (PG). Last, cardiolipin synthase catalyzes the synthesis of cardiolipin by transferring a phosphatidyl group from a second CDP-diacylglycerol to PG. It requires a divalent metal cation cofactor.

## Reactions among these elements
1. Dihydroxyacetone phosphate + NADH => Glycerol 3-phosphate + NAD; catalysed by Glycerol-3-phosphate dehydrogenase [NAD(+)], cytoplasmic (Gpd1)
2. CDP-DG(14:0/18:1(9Z)) + Glycerol 3-phosphate => PGP(14:0/18:1(9Z)) + Cytidine monophosphate; catalysed by CDP-diacylglycerol--glycerol-3-phosphate 3-phosphatidyltransferase, mitochondrial
3. Tetradecanoyl-CoA  + Glycerol 3-phosphate => Coenzyme A + LysoPA(14:0/0:0); catalysed by Glycerol-3-phosphate acyltransferase (Gpam), glycerol-3-phosphate acyltransferase
4. LysoPA(14:0/0:0) + Oleoyl-CoA => Coenzyme A + PA(14:0/18:1(9Z)); catalysed by 1-Acyl-sn-glycerol-3-phosphate acyltransferase epsilon

## Proteins
Glycerol-3-phosphate dehydrogenase [NAD(+)], cytoplasmic (Gpd1, P13707); Glycerol-3-phosphate dehydrogenase [NAD(+)], cytoplasmic (Gpd1, Q5DTS5); 1-Acyl-sn-glycerol-3-phosphate acyltransferase epsilon (Agpat5, Q9D1E8); 1-acyl-sn-glycerol-3-phosphate acyltransferase epsilon (Agpat5, Q8CGN6); Phosphatidate cytidylyltransferase 2 (Cds2, Q99L43); Phosphatidate cytidylyltransferase 2 (Cds2, Q6NSU1); CDP-diacylglycerol--glycerol-3-phosphate 3-phosphatidyltransferase, mitochondrial (Pgs1, Q8BHF7); CDP-diacylglycerol--glycerol-3-phosphate 3-phosphatidyltransferase, mitochondrial (Pgs1, Q8R4R7); Phosphatidylglycerophosphatase and protein-tyrosine phosphatase 1 (Ptpmt1, Q66GT5); Phosphatidylglycerophosphatase and protein-tyrosine phosphatase 1 (Ptpmt1, Q9D622); Glycerol-3-phosphate acyltransferase; Cardiolipin synthase

## Genes in the diagram
Gpam, Crls1

## Metabolites
CDP-DG(14:0/18:1(9Z)); Coenzyme A; Cytidine monophosphate; Cytidine triphosphate; Dihydroxyacetone phosphate; Glycerol 3-phosphate; Hydrogen Ion; LysoPA(14:0/0:0); NAD; NADH; Oleoyl-CoA; PA(14:0/18:1(9Z)); PG(16:0/16:0); PGP(14:0/18:1(9Z)); Phosphate; Pyrophosphate; Tetradecanoyl-CoA ; Water

## References
PMID 3027100, PMID 3755721, PMID 3015943, PMID 1721057, PMID 16682971, PMID 16141072